Lactobacillus kefiranofaciens subsp. kefirgranum DSM 10550 = JCM 8572 (Tjmoutinho/Lactobacillus): genome-scale metabolic model of Lactobacillus kefiranofaciens subsp. kefirgranum DSM 10550 = JCM 8572
File 1423828.4.xml in the GitHub repository Tjmoutinho/Lactobacillus.

The model has 958 reactions, 1035 metabolites and 456 genes. Metabolites by compartment: cytosol 946, extracellular 89.
The model file names no subsystems; reactions are grouped by the subsystem or pathway that their identifiers have in BiGG, VMH, KEGG or MetaCyc, so a group may be only a fragment of its pathway.

Subsystems (reactions, genes):
- Reactions with no subsystem: 277, 196
- Transport: 94, 71
- Exchange and demand reactions: 90, 0
- Purine metabolism: 52, 38
- Pyrimidine metabolism: 39, 35
- Porphyrin and chlorophyll metabolism: 24, 1
- Fatty acid biosynthesis: 18, 4
- Glycolysis / Gluconeogenesis: 17, 27
- Glycine, serine and threonine metabolism: 16, 16
- Pentose phosphate pathway: 13, 13
- Starch and sucrose metabolism: 12, 14
- Galactose metabolism: 12, 13
- Amino sugar and nucleotide sugar metabolism: 12, 10
- Pantothenate and CoA biosynthesis: 11, 7
- Nicotinate and nicotinamide metabolism: 10, 12
- Glycerophospholipid metabolism: 9, 9
- One carbon pool by folate: 9, 7
- Terpenoid backbone biosynthesis: 9, 8
- Alanine, aspartate and glutamate metabolism: 8, 8
- Cysteine and methionine metabolism: 8, 10
- Arginine and proline metabolism: 8, 5
- Pyruvate metabolism: 8, 8
- Peptidoglycan biosynthesis: 7, 4
- Lysine biosynthesis: 7, 4
- Fructose and mannose metabolism: 7, 7
- Naphthalene degradation: 7, 5
- Ubiquinone and other terpenoid-quinone biosynthesis: 7, 1
- Propanoate metabolism: 6, 10
- Primary bile acid biosynthesis: 6, 2
- Vitamin B6 metabolism: 6, 4
- Fatty acid elongation: 6, 1
- Anthocyanin biosynthesis: 6, 1
- Pentose and glucuronate interconversions: 6, 6
- Thiamine metabolism: 6, 5
- Streptomycin biosynthesis: 5, 6
- Glyoxylate and dicarboxylate metabolism: 5, 3
- Sphingolipid metabolism: 4, 4
- Atrazine degradation: 4, 3
- Retinol metabolism: 4, 5
- Histidine metabolism: 4, 5
- Valine, leucine and isoleucine degradation: 4, 2
- Geraniol degradation: 3, 1
- Chloroalkane and chloroalkene degradation: 3, 5
- Drug metabolism - cytochrome P450: 3, 4
- Glutathione metabolism: 3, 3
- D-Glutamine and D-glutamate metabolism: 3, 3
- Limonene and pinene degradation: 2, 1
- Methane metabolism: 2, 4
- Ascorbate and aldarate metabolism: 2, 2
- Taurine and hypotaurine metabolism: 2, 5
- Fatty Acid Degradation: 2, 5
- Steroid biosynthesis: 2, 1
- Riboflavin metabolism: 2, 1
- Carbon fixation in photosynthetic organisms: 2, 2
- Ether lipid metabolism: 2, 1
- Polycyclic aromatic hydrocarbon degradation: 2, 1
- Tryptophan metabolism: 2, 1
- D-Alanine metabolism: 2, 2
- Carotenoid biosynthesis: 2, 2
- Glycerolipid metabolism: 2, 5
- Glycosphingolipid biosynthesis - ganglio series: 2, 2
- Benzoate degradation: 2, 1
- Drug metabolism - other enzymes: 2, 2
- Tyrosine metabolism: 2, 5
- Folate biosynthesis: 2, 1
- superpathway of chorismate metabolism: 2, 0
- S-adenosyl-L-methionine cycle I: 1, 2
- (aminomethyl)phosphonate degradation: 1, 1
- beta-Alanine metabolism: 1, 1
- Phosphonate and phosphinate metabolism: 1, 1
- pyruvate fermentation to opines: 1, 1
- Phenylalanine metabolism: 1, 1
- L-proline biosynthesis II (from arginine): 1, 1
- poly(ribitol phosphate) wall teichoic acid biosynthesis I (B. subtilis): 1, 1
- fructan biosynthesis: 1, 3
- citrate lyase activation: 1, 1
- Clavulanic acid biosynthesis: 1, 1
- Synthesis and degradation of ketone bodies: 1, 1
- succinoglycan biosynthesis: 1, 1
- Lysine degradation: 1, 0
- Flavone and flavonol biosynthesis: 1, 1
- Butanoate metabolism: 1, 1
- rubber biosynthesis: 1, 1
- Nitrogen metabolism: 1, 1
- sophoraflavanone G biosynthesis: 1, 1
- heterolactic fermentation: 1, 1
- ATP biosynthesis: 1, 5
- Citrate cycle (TCA cycle): 1, 2
- Lipopolysaccharide biosynthesis: 1, 1
- superpathway of methylglyoxal degradation: 1, 1
- aerobic respiration I (cytochrome c): 1, 2
- dibenzothiophene desulfurization: 1, 1
- lactose degradation II: 1, 1
- Cyanoamino acid metabolism: 1, 1
- Metabolism of xenobiotics by cytochrome P450: 1, 4
- L-methionine salvage from L-homocysteine: 1, 2
- vicianin bioactivation: 1, 2
- L-lysine biosynthesis V: 1, 1
- C5-Branched dibasic acid metabolism: 1, 1
- sedoheptulose bisphosphate bypass: 1, 3
- pentose phosphate pathway (oxidative branch) I: 1, 1
- 2'-deoxymugineic acid phytosiderophore biosynthesis: 1, 1
- superpathway of pentose and pentitol degradation: 1, 2
- L-isoleucine degradation I: 1, 0
- L-leucine degradation I: 1, 0
- enterobacterial common antigen biosynthesis: 1, 0

Biomass reaction GramPositiveBiomass auto biomass: 41.2914 ATP + 0.00793966 NAD + 0.00793966 NADP + 0.00793966 CoA + 0.00793966 FAD + 0.00793966 Pyridoxal phosphate + 0.00793966 S-Adenosyl-L-methionine + 0.261005 L-Glutamate + 0.00793966 Heme + 0.00793966 Mn2+ + 0.409331 Glycine + 0.00793966 Zn2+ + 0.267561 L-Alanine + 0.0424026 GTP + 0.323695 L-Lysine + 0.148326 L-Aspartate + 0.00793966 GSH + 0.00793966 Sulfate + 0.193398 L-Arginine + 0.0261242 CTP + 0.261005 L-Glutamine + 0.216753 L-Serine + 0.00793966 TPP + 0.00793966 Cu2+ + 0.113498 L-Methionine + 0.0282247 UTP + 0.00793966 Ca2+ + 0.0544956 L-Tryptophan + 0.176189 L-Phenylalanine + 41.257 H+ + 0.11104 L-Tyrosine + 0.056954 L-Cysteine + 0.00793966 Tetrahydrofolate + 0.00793966 Cl- + 0.34746 L-Leucine + 0.0168088 dATP + 0.00793966 Putrescine + 0.0819482 L-Histidine + 0.161028 L-Proline + 0.148326 L-Asparagine + 0.00793966 Co2+ + 0.307716 L-Valine + 0.186842 L-Threonine + 0.00793966 Calomide + 0.00793966 10-Formyltetrahydrofolate + 0.00793966 K+ + 0.00793966 Riboflavin + 0.0100681 dGTP + 0.00793966 Mg + 0.00793966 Spermidine + 0.270429 L-Isoleucine + 0.00793966 5-Methyltetrahydrofolate + 0.0100681 dCTP + 0.0168088 TTP + 0.00793966 Siroheme + 0.00180606 Bactoprenyl diphosphate + 0.00793966 Fe2+ + 0.00793966 fe3 + 0.00180606 tcam + 0.00793966 ACP + 0.00793966 2-Demethylmenaquinone 8 + 0.00793966 Menaquinone 8 + 0.00858713 phosphatidylethanolamine dioctadecanoyl + 0.00858713 Phosphatidylglycerol dioctadecanoyl + 0.00793966 Ubiquinone-8 + 0.00180606 Peptidoglycan polymer (n subunits) + 0.00180606 glycerol teichoic acid (n=45), linked, unsubstituted + 0.00180606 glycerol teichoic acid (n=45), linked, D-ala substituted + 0.00180606 glycerol teichoic acid (n=45), linked, glucose substituted + 0.00858713 Diisoheptadecanoylphosphatidylethanolamine + 0.00858713 Dianteisoheptadecanoylphosphatidylethanolamine + 0.00858713 Diisoheptadecanoylphosphatidylglycerol + 0.00858713 Dianteisoheptadecanoylphosphatidylglycerol + 0.00180606 Stearoyllipoteichoic acid (n=24), linked, unsubstituted + 0.00180606 Isoheptadecanoyllipoteichoic acid (n=24), linked, unsubstituted + 0.00180606 Anteisoheptadecanoyllipoteichoic acid (n=24), linked, unsubstituted + 0.00180606 Stearoyllipoteichoic acid (n=24), linked, glucose substituted + 0.00180606 Isoheptadecanoyllipoteichoic acid (n=24), linked, glucose substituted + 0.00180606 Anteisoheptadecanoyllipoteichoic acid (n=24), linked, glucose substituted + 0.00180606 Stearoyllipoteichoic acid (n=24), linked, N-acetyl-D-glucosamine + 0.00180606 Isoheptadecanoyllipoteichoic acid (n=24), linked, N-acetyl-D-glucosamine + 0.00180606 Anteisoheptadecanoyllipoteichoic acid (n=24), linked, N-acetyl-D-glucosamine + 0.00180606 Stearoyllipoteichoic acid (n=24), linked, D-alanine substituted + 0.00180606 Isoheptadecanoyllipoteichoic acid (n=24), linked, D-alanine substituted + 0.00180606 Anteisoheptadecanoyllipoteichoic acid (n=24), linked, D-alanine substituted + 0.00858713 Stearoylcardiolipin (B. subtilis) + 0.00858713 Isoheptadecanoylcardiolipin (B. subtilis) + 0.00858713 Anteisoheptadecanoylcardiolipin (B. subtilis) + Protein biosynthesis + DNA replication + RNA transcription => 45.354 H2O + 41.257 ADP + 41.2491 Phosphate + 0.1849 PPi + 0.00793966 Dimethylbenzimidazole + 0.00793966 Cobinamide + Biomass + 0.00793966 apo-ACP + 0.00722423 Peptidoglycan polymer (n-1 subunits)